One subsystem of 1196191.3 (emmamglass/PATHGENN), a genome-scale metabolic model of Listeria monocytogenes serotype 1/2a str. 10-1321: 14 reactions and 11 genes.
The model file names no subsystems; reactions are grouped by the subsystem or pathway that their identifiers have in BiGG, VMH, KEGG or MetaCyc, so a group may be only a fragment of its pathway.
Gene identifiers with a prefix, such as dex:HWD60_13890, appear to be sequence matches in KEGG and can belong to other species.

1. (S)-3-Hydroxyisobutyryl-CoA hydro-lyase, EC 4.2.1.17
   Methacrylyl-CoA + H2O <=> (S)-3-Hydroxyisobutyryl-CoA  (cytosol)
   Genes: dex:HWD60_13890

2. Enoyl-Coa Hydratase, 3-Hydroxyisovaleryl-Coa Forming, EC 4.2.1.17
   Dimethylacryloyl-CoA + H2O <=> 3-Hydroxyisovaleryl-CoA  (cytosol)
   Genes: dex:HWD60_13890

3. Unsaturated Acyl-Coa Hydratase, EC 4.2.1.17
   2-methyl-3-hydroxy-butyryl-CoA <=> Tiglyl-CoA + H2O  (cytosol)
   Genes: dex:HWD60_13890

4. 3-Hydroxy-2-methylpropanoate:NAD+ oxidoreductase, EC 1.1.1.31, 1.1.1.35
   (2R)-3-hydroxy-2-methylpropanoate + NAD <=> (2S)-2-methyl-3-oxopropanoate + NADH + H+  (cytosol)
   Genes: lmo:lmo1005 or agg:C1N71_08175 or rhj:HZY79_16025

5. Methylmalonate-Semialdehyde Dehydrogenase (Acylating), EC 1.2.1.27
   NAD + CoA + (2S)-2-methyl-3-oxopropanoate <=> NADH + CO2 + Propionyl-CoA  (cytosol)
   Genes: lmn:LM5578_0417

6. Valine Transaminase, EC 2.6.1.42, 2.6.1.6
   L-Valine + 2-Oxoglutarate <=> L-Glutamate + 3-Methyl-2-oxobutanoate  (cytosol)
   Genes: lmn:LM5578_1060

7. Isoleucine Transaminase, EC 2.6.1.42
   L-Isoleucine + 2-Oxoglutarate <=> L-Glutamate + 3MOP  (cytosol)
   Genes: lmn:LM5578_1060

8. BRANCHED-CHAINAMINOTRANSFERLEU-RXN, EC 2.6.1.42, 2.6.1.6, 2.6.1.67
   L-Leucine + 2-Oxoglutarate <=> L-Glutamate + 4MOP  (cytosol)
   Genes: lmn:LM5578_1060

9. 3-methyl-2-oxobutanoate dehydrogenase, 4-Methyl-2-oxopentanoate transforming, EC 1.2.4.4
   4MOP + TPP + H+ <=> 3-Methyl-1-hydroxybutyl-TPP + CO2  (cytosol)
   Genes: lmo:lmo1372 or sta:STHERM_c19760 or lmn:LM5578_1513

10. 3-methyl-2-oxobutanoate dehydrogenase, 3-Methyl-2-oxopentanoate transforming, EC 1.2.4.4
   3MOP + TPP + H+ <=> 2-Methyl-1-hydroxybutyl-TPP + CO2  (cytosol)
   Genes: lmo:lmo1372 or sta:STHERM_c19760 or lmn:LM5578_1513

11. 3-methyl-2-oxobutanoate dehydrogenase, EC 1.2.4.4
   TPP + H+ + 3-Methyl-2-oxobutanoate <=> CO2 + 2-Methyl-1-hydroxypropyl-TPP  (cytosol)
   Genes: lmo:lmo1372 or sta:STHERM_c19760 or lmn:LM5578_1513

12. 3-methyl-2-oxobutanoate dehydrogenase, 2-Methyl-1-hydroxypropyl-ThPP transforming, EC 1.2.4.4
   2-Methyl-1-hydroxypropyl-TPP + Lipoamide <=> TPP + S-(2-Methylpropionyl)-dihydrolipoamide  (cytosol)
   Genes: lmo:lmo1372 or sta:STHERM_c19760 or lmn:LM5578_1513

13. Dihydrolipoyllysine-Residue (2-Methylpropanoyl)Transferase, Isobutyryl-Coa Forming, EC 2.3.1.168
   CoA + S-(2-Methylpropionyl)-dihydrolipoamide <=> Isobutyryl-CoA + Dihydrolipoamide  (cytosol)
   Genes: lmn:LM5578_1514

14. (R)-Methylmalonyl-Coa Coa-Carbonylmutase, EC 5.4.99.2
   L-methylmalonyl-CoA <=> Succinyl-CoA  (cytosol)
   Genes: lis:LIL_20263

Genes: dex:HWD60_13890, lmo:lmo1372, sta:STHERM_c19760, lmn:LM5578_1513, lmo:lmo1005, agg:C1N71_08175, rhj:HZY79_16025, lmn:LM5578_1060, lmn:LM5578_0417, lmn:LM5578_1514, lis:LIL_20263

Subsystem: Valine, leucine and isoleucine degradation